One subsystem of blankName (saracardoso/Metabolic_Models), a genome-scale metabolic model of Homo sapiens: 122 reactions and 98 genes.

reaction | equation | compartment | EC | gene rule | PMID
MAR06992 | benzo[a]pyrene + H+ + NADPH + O2 -> benzo[a]pyrene-9,10-oxide + H2O + NADP+ | cytosol | 1.14.14.1 | CYP3A43 or CYP3A5 or CYP2C18 or CYP1B1 or CYP2C9 or CYP2C8 or CYP1A1 or CYP3A4 or CYP3A7 or CYP2C19 or CYP3A7-CYP3A51P | - Closed in the default model.
MAR06997 | benzo[a]pyrene-9,10-oxide -> 9-hydroxybenzo[a]pyrene | cytosol | - | - | - Closed in the default model.
MAR07000 | 9-hydroxybenzo[a]pyrene + H+ + NADPH + O2 -> 9-hydroxybenzo[a]pyrene-4,5-oxide + H2O + NADP+ | cytosol | 1.14.14.1 | CYP3A43 or CYP3A5 or CYP2C18 or CYP1B1 or CYP2C9 or CYP2C8 or CYP1A1 or CYP3A4 or CYP3A7 or CYP2C19 or CYP3A7-CYP3A51P | - Closed in the default model.
MAR06993 | benzo[a]pyrene + H+ + NADPH + O2 -> benzo[a]pyrene-7,8-oxide + H2O + NADP+ | cytosol | 1.14.14.1 | CYP3A43 or CYP3A5 or CYP2C18 or CYP1B1 or CYP2C9 or CYP2C8 or CYP1A1 or CYP3A4 or CYP3A7 or CYP2C19 or CYP3A7-CYP3A51P | - Closed in the default model.
MAR06996 | benzo[a]pyrene-7,8-oxide + H2O -> benzo[a]pyrene-7,8-diol | cytosol | 3.3.2.9 | EPHX1 | - Closed in the default model.
MAR06998 | benzo[a]pyrene-7,8-diol + GSH + H+ -> 7,8-dihydro-7-hydroxy-8-S-glutathionyl-benzo[a]pyrene + H2O | cytosol | 2.5.1.18 | MGST1 or GSTO2 or GSTP1 or MGST2 or GSTT2 or GSTM1 or GSTM5 or GSTM3 or MGST3 or GSTO1 or GSTM4 or GSTA4 or GSTA3 or GSTA5 or GSTK1 or GSTM2 or GSTA1 or GSTA2 | - Closed in the default model.
MAR06999 | benzo[a]pyrene-7,8-diol + H+ + NADPH + O2 -> benzo[a]pyrene-7,8-dihydrodiol-9,10-oxide + H2O + NADP+ | cytosol | 1.14.14.1 | CYP3A43 or CYP3A5 or CYP2C18 or CYP1B1 or CYP2C9 or CYP2C8 or CYP1A1 or CYP3A4 or CYP3A7 or CYP2C19 or CYP3A7-CYP3A51P | - Closed in the default model.
MAR06994 | benzo[a]pyrene + H+ + NADPH + O2 -> benzo[a]pyrene-4,5-oxide + H2O + NADP+ | cytosol | 1.14.14.1 | CYP3A43 or CYP3A5 or CYP2C18 or CYP1B1 or CYP2C9 or CYP2C8 or CYP1A1 or CYP3A4 or CYP3A7 or CYP2C19 or CYP3A7-CYP3A51P | - Closed in the default model.
MAR06995 | 4,5-dihydro-4-hydroxy-5-S-glutathionyl-benzo[a]pyrene -> benzo[a]pyrene-4,5-oxide + GSH + H+ | cytosol | 2.5.1.18 | MGST1 or GSTO2 or GSTP1 or MGST2 or GSTT2 or GSTM1 or GSTM5 or GSTM3 or MGST3 or GSTO1 or GSTM4 or GSTA4 or GSTA3 or GSTA5 or GSTK1 or GSTM2 or GSTA1 or GSTA2 | - Closed in the default model.
MAR07003 | (1R,2S)-naphthalene 1,2-oxide + GSH -> (1R)-hydroxy-(2R)-glutathionyl-1,2-dihydronaphthalene + H+ | cytosol | 2.5.1.18 | MGST1 or GSTO2 or GSTP1 or MGST2 or GSTT2 or GSTM1 or GSTM5 or GSTM3 or MGST3 or GSTO1 or GSTM4 or GSTA4 or GSTA3 or GSTA5 or GSTK1 or GSTM2 or GSTA1 or GSTA2 | - Closed in the default model.
MAR07013 | (1S,2R)-naphthalene 1,2-oxide + GSH -> (1S)-hydroxy-(2S)-glutathionyl-1,2-dihydronaphthalene + H+ | cytosol | 2.5.1.18 | MGST1 or GSTO2 or GSTP1 or MGST2 or GSTT2 or GSTM1 or GSTM5 or GSTM3 or MGST3 or GSTO1 or GSTM4 or GSTA4 or GSTA3 or GSTA5 or GSTK1 or GSTM2 or GSTA1 or GSTA2 | - Closed in the default model.
MAR07022 | aflatoxin B1-exo-8,9-epoxide + GSH + H+ -> aflatoxin B1-exo-8,9-epoxide-GSH | cytosol | 2.5.1.18 | MGST1 or GSTO2 or GSTP1 or MGST2 or GSTT2 or GSTM1 or GSTM5 or GSTM3 or MGST3 or GSTO1 or GSTM4 or GSTA4 or GSTA3 or GSTA5 or GSTK1 or GSTM2 or GSTA1 or GSTA2 | - Closed in the default model.
MAR07029 | GSH + trichloroethene -> hydrochloride + S-(1,2-dichlorovinyl)glutathione | cytosol | 2.5.1.18 | MGST1 or GSTO2 or GSTP1 or MGST2 or GSTT2 or GSTM1 or GSTM5 or GSTM3 or MGST3 or GSTO1 or GSTM4 or GSTA4 or GSTA3 or GSTA5 or GSTK1 or GSTM2 or GSTA1 or GSTA2 | - Closed in the default model.
MAR07041 | bromobenzene-3,4-oxide + GSH + H+ -> 3,4-dihydro-3-hydroxy-4-S-glutathionyl bromobenzene | cytosol | 2.5.1.18 | MGST1 or GSTO2 or GSTP1 or MGST2 or GSTT2 or GSTM1 or GSTM5 or GSTM3 or MGST3 or GSTO1 or GSTM4 or GSTA4 or GSTA3 or GSTA5 or GSTK1 or GSTM2 or GSTA1 or GSTA2 | - Closed in the default model.
MAR07050 | bromobenzene-2,3-oxide + GSH + H+ -> 2,3-dihydro-2-S-glutathionyl-3-hydroxy bromobenzene | cytosol | 2.5.1.18 | MGST1 or GSTO2 or GSTP1 or MGST2 or GSTT2 or GSTM1 or GSTM5 or GSTM3 or MGST3 or GSTO1 or GSTM4 or GSTA4 or GSTA3 or GSTA5 or GSTK1 or GSTM2 or GSTA1 or GSTA2 | - Closed in the default model.
MAR07079 | 1-nitronaphthalene-5,6-oxide + GSH + H+ -> 1-nitro-5-hydroxy-6-glutathionyl-5,6-dihydronaphthalene | cytosol | 2.5.1.18 | MGST1 or GSTO2 or GSTP1 or MGST2 or GSTT2 or GSTM1 or GSTM5 or GSTM3 or MGST3 or GSTO1 or GSTM4 or GSTA4 or GSTA3 or GSTA5 or GSTK1 or GSTM2 or GSTA1 or GSTA2 | - Closed in the default model.
MAR07080 | 1-nitronaphthalene-5,6-oxide + GSH + H+ -> 1-nitro-5-glutathionyl-6-hydroxy-5,6-dihydronaphthalene | cytosol | 2.5.1.18 | MGST1 or GSTO2 or GSTP1 or MGST2 or GSTT2 or GSTM1 or GSTM5 or GSTM3 or MGST3 or GSTO1 or GSTM4 or GSTA4 or GSTA3 or GSTA5 or GSTK1 or GSTM2 or GSTA1 or GSTA2 | - Closed in the default model.
MAR07083 | 1-nitronaphthalene-7,8-oxide + GSH + H+ -> 1-nitro-7-hydroxy-8-glutathionyl-7,8-dihydronaphthalene | cytosol | 2.5.1.18 | MGST1 or GSTO2 or GSTP1 or MGST2 or GSTT2 or GSTM1 or GSTM5 or GSTM3 or MGST3 or GSTO1 or GSTM4 or GSTA4 or GSTA3 or GSTA5 or GSTK1 or GSTM2 or GSTA1 or GSTA2 | - Closed in the default model.
MAR07084 | 1-nitronaphthalene-7,8-oxide + GSH + H+ -> 1-nitro-7-glutathionyl-8-hydroxy-7,8-dihydronaphthalene | cytosol | 2.5.1.18 | MGST1 or GSTO2 or GSTP1 or MGST2 or GSTT2 or GSTM1 or GSTM5 or GSTM3 or MGST3 or GSTO1 or GSTM4 or GSTA4 or GSTA3 or GSTA5 or GSTK1 or GSTM2 or GSTA1 or GSTA2 | - Closed in the default model.
MAR07089 | 2,2-dichloroacetaldehyde + GSH + H+ -> S-(2,2-dichloro-1-hydroxy)ethyl glutathione | cytosol | 2.5.1.18 | MGST1 or GSTO2 or GSTP1 or MGST2 or GSTT2 or GSTM1 or GSTM5 or GSTM3 or MGST3 or GSTO1 or GSTM4 or GSTA4 or GSTA3 or GSTA5 or GSTK1 or GSTM2 or GSTA1 or GSTA2 | - Closed in the default model.
MAR07100 | 2-bromoacetaldehyde + GSH -> 2 H+ + hydrobromic acid + S-(formylmethyl)glutathione | cytosol | 2.5.1.18 | MGST1 or GSTO2 or GSTP1 or MGST2 or GSTT2 or GSTM1 or GSTM5 or GSTM3 or MGST3 or GSTO1 or GSTM4 or GSTA4 or GSTA3 or GSTA5 or GSTK1 or GSTM2 or GSTA1 or GSTA2 | - Closed in the default model.
MAR07106 | 3 H+ + S-(formylmethyl)glutathione -> S-(2-hydroxyethyl)glutathione | cytosol | - | - | - Closed in the default model.
MAR07103 | 1,2-dibromoethane + GSH -> glutathione episulfonium ion + 2 H+ + 2 hydrobromic acid | cytosol | - | MGST1 or GSTO2 or GSTP1 or MGST2 or GSTT2 or GSTT2B or GSTM1 or GSTM5 or GSTM3 or MGST3 or GSTO1 or GSTM4 or GSTA4 or GSTA3 or GSTA5 or GSTK1 or GSTM2 or GSTA1 or GSTA2 | - Closed in the default model.
MAR07104 | glutathione episulfonium ion + H2O -> S-(2-hydroxyethyl)glutathione | cytosol | - | - | - Closed in the default model.
MAR07001 | H+ + NADPH + naphthalene + O2 -> (1R,2S)-naphthalene 1,2-oxide + H2O + NADP+ | cytosol | 1.14.14.1 | CYP3A43 or CYP3A5 or CYP2C18 or CYP1B1 or CYP2C9 or CYP2C8 or CYP1A1 or CYP3A4 or CYP3A7 or CYP2C19 or CYP3A7-CYP3A51P | - Closed in the default model.
MAR07004 | (1R,2S)-naphthalene 1,2-oxide + H2O -> 1,2-dihydronaphthalene-1,2-diol | cytosol | 3.3.2.9 | EPHX1 | - Closed in the default model.
MAR07005 | 1,2-dihydronaphthalene-1,2-diol + NADP+ -> H+ + NADPH + naphthalene-1,2-diol | cytosol | 1.3.1.20 | DHDH or AKR1C2 or AKR1C1 or AKR1C3 or AKR1C4 | - Closed in the default model.
MAR07006 | naphthalene-1,2-diol -> 1,2-naphthoquinone + 2 H+ | cytosol | - | - | - Closed in the default model.
MAR07007 | 1,2-dihydronaphthalene-1,2-diol + H+ + NADPH + O2 -> 1,2-dihydroxy-3,4-epoxy-1,2,3,4-tetrahydronaphthalene + H2O + NADP+ | cytosol | - | - | - Closed in the default model.
MAR07008 | (1R,2S)-naphthalene 1,2-oxide -> 1-naphthol | cytosol | - | - | - Closed in the default model.
MAR07009 | 1-naphthol + H+ + NADPH + O2 -> 1,4-dihydroxynaphthalene + H2O + NADP+ | cytosol | - | - | - Closed in the default model.
MAR07010 | 1,4-dihydroxynaphthalene -> 1,4-naphthoquinone + 2 H+ | cytosol | - | - | - Closed in the default model.
MAR07011 | (1R,2S)-naphthalene 1,2-oxide -> 2-naphthol | cytosol | - | - | - Closed in the default model.
MAR07012 | 2-naphthol + H+ + NADPH + O2 -> H2O + NADP+ + naphthalene-1,2-diol | cytosol | - | - | - Closed in the default model.
MAR07002 | H+ + NADPH + naphthalene + O2 -> (1S,2R)-naphthalene 1,2-oxide + H2O + NADP+ | cytosol | 1.14.14.1 | CYP3A43 or CYP3A5 or CYP2C18 or CYP1B1 or CYP2C9 or CYP2C8 or CYP1A1 or CYP3A4 or CYP3A7 or CYP2C19 or CYP3A7-CYP3A51P | - Closed in the default model.
MAR07014 | (1S,2R)-naphthalene 1,2-oxide + H2O -> 1,2-dihydronaphthalene-1,2-diol | cytosol | 3.3.2.9 | EPHX1 | - Closed in the default model.
MAR07015 | (1S,2R)-naphthalene 1,2-oxide -> 1-naphthol | cytosol | - | - | - Closed in the default model.
MAR07016 | (1S,2R)-naphthalene 1,2-oxide -> 2-naphthol | cytosol | - | - | - Closed in the default model.
MAR07017 | aflatoxin B1 + H+ + NADPH + O2 -> aflatoxin Q1 + H2O + NADP+ | cytosol | 1.14.14.1 | CYP3A43 or CYP3A5 or CYP2C18 or CYP1B1 or CYP2C9 or CYP2C8 or CYP1A1 or CYP3A4 or CYP3A7 or CYP2C19 | - Closed in the default model.
MAR07018 | aflatoxin B1 + H+ + NADPH + O2 -> aflatoxin M1 + H2O + NADP+ | cytosol | 1.14.14.1 | CYP1A2 | - Closed in the default model.
MAR07019 | aflatoxin M1 + H+ + NADPH + O2 -> aflatoxin M1-8,9-epoxide + H2O + NADP+ | cytosol | 1.14.14.1 | CYP3A43 or CYP3A5 or CYP2C18 or CYP1B1 or CYP2C9 or CYP2C8 or CYP1A1 or CYP3A4 or CYP3A7 or CYP2C19 | - Closed in the default model.
MAR07020 | aflatoxin B1 + H+ + NADPH + O2 -> aflatoxin B1-endo-8,9-epoxide + H2O + NADP+ | cytosol | 1.14.14.1 | CYP1A2 | - Closed in the default model.
MAR07021 | aflatoxin B1 + H+ + NADPH + O2 -> aflatoxin B1-exo-8,9-epoxide + H2O + NADP+ | cytosol | 1.14.14.1 | CYP3A43 or CYP3A5 or CYP2C18 or CYP1B1 or CYP2C9 or CYP2C8 or CYP1A1 or CYP3A4 or CYP3A7 or CYP2C19 or CYP3A7-CYP3A51P | - Closed in the default model.
MAR07023 | aflatoxin B1-exo-8,9-epoxide + H2O -> aflatoxin B1 diol | cytosol | 3.3.2.9 | EPHX1 | - Closed in the default model.
MAR07024 | aflatoxin B1 diol -> aflatoxin B1 dialdehyde + H+ | cytosol | - | - | - Closed in the default model.
MAR07025 | aflatoxin B1 dialdehyde + 2 H+ -> 1,2,3,4-tetrahydro-alpha,7-dihydroxy-beta-(hydroxymethyl)-9-methoxy-3,4-dioxocyclopenta[c][1]benzopyran-6-propanal | cytosol | 1.1.1.11 | AKR7A2 or AKR7A3 | - Closed in the default model.
MAR07026 | 1,2,3,4-tetrahydro-alpha,7-dihydroxy-beta-(hydroxymethyl)-9-methoxy-3,4-dioxocyclopenta[c][1]benzopyran-6-propanal + 3 H+ -> 6-[2,3-dihydroxy-1-(hydroxymethyl)propyl]-1,2-dihydro-7-hydroxy-9-methoxy-cyclopenta[c][1]benzopyran-3,4-dione | cytosol | 1.1.1.11 | AKR7A2 or AKR7A3 | - Closed in the default model.
MAR07027 | aflatoxin B1 dialdehyde + 2 H+ -> alpha-(1,2-dihydroxyethyl)-1,2,3,4-tetrahydro-7-hydroxy-9-methoxy-3,4-dioxocyclopenta[c][1]benzopyran-6-acetaldehyde | cytosol | 1.1.1.11 | AKR7A2 or AKR7A3 | - Closed in the default model.
MAR07028 | alpha-(1,2-dihydroxyethyl)-1,2,3,4-tetrahydro-7-hydroxy-9-methoxy-3,4-dioxocyclopenta[c][1]benzopyran-6-acetaldehyde + 3 H+ -> 6-[2,3-dihydroxy-1-(hydroxymethyl)propyl]-1,2-dihydro-7-hydroxy-9-methoxy-cyclopenta[c][1]benzopyran-3,4-dione | cytosol | 1.1.1.11 | AKR7A2 or AKR7A3 | - Closed in the default model.
MAR07030 | H+ + NADPH + O2 + trichloroethene -> H2O + NADP+ + TAG epoxide | cytosol | 1.14.14.1 | CYP3A43 or CYP3A5 or CYP2C18 or CYP1B1 or CYP2C9 or CYP2C8 or CYP1A1 or CYP3A4 or CYP3A7 or CYP2C19 or CYP3A7-CYP3A51P | - Closed in the default model.
MAR07031 | TAG epoxide -> dichloroacetyl chloride | cytosol | - | - | - Closed in the default model.
MAR07032 | dichloroacetyl chloride + 2 NADPH + O2 -> chloride + dichloroacetate + H2O + 2 NADP+ | cytosol | - | - | - Closed in the default model.
MAR07033 | H+ + NADPH + O2 + trichloroethene -> chloral + H2O + NADP+ | cytosol | 1.14.14.1 | CYP3A43 or CYP3A5 or CYP2C18 or CYP1B1 or CYP2C9 or CYP2C8 or CYP1A1 or CYP3A4 or CYP3A7 or CYP2C19 or CYP3A7-CYP3A51P | - Closed in the default model.
MAR07034 | chloral + H2O -> chloral hydrate | cytosol | - | - | - Closed in the default model.
MAR07035 | chloral hydrate + NAD+ -> 2 H+ + NADH + trichloroacetate | cytosol | 1.2.1.5 | ALDH3B1 or ALDH3A1 or ALDH3B2 or ALDH1A3 | - Closed in the default model.
MAR07037 | NADPH + trichloroacetate -> chloride + dichloroacetate + NADP+ | cytosol | - | - | - Closed in the default model.
MAR07038 | chloral hydrate + H+ + NADH -> H2O + NAD+ + trichloroethanol | cytosol | 1.1.1.1 | ADHFE1 or ADH6 or ADH1A or ADH7 or ADH1B or ADH5 or ADH4 or ADH1C | - Closed in the default model.
MAR07036 | H+ + 2 NADPH + 2 O2 + trichloroethanol -> 3 H2O + 2 NADP+ + trichloroacetate | cytosol | 1.14.14.1 | CYP3A43 or CYP3A5 or CYP2C18 or CYP1B1 or CYP2C9 or CYP2C8 or CYP1A1 or CYP3A4 or CYP3A7 or CYP2C19 or CYP3A7-CYP3A51P | - Closed in the default model.
MAR07039 | trichloroethanol + UDP-glucuronate -> H+ + trichloroethanol glucuronide + UDP | cytosol | 2.4.1.17 | UGT2B10 or UGT2A3 or UGT2B28 or UGT3A1 or UGT2B4 or UGT1A6 or UGT3A2 or UGT2B7 or UGT2A1 or UGT2B15 or UGT2B17 or UGT2B11 or UGT1A5 or UGT1A9 or UGT1A1 or UGT1A8 or UGT1A10 or UGT1A3 or UGT1A7 or UGT1A4 | - Closed in the default model.
MAR07040 | bromobenzene + H+ + NADPH + O2 -> bromobenzene-3,4-oxide + H2O + NADP+ | cytosol | 1.14.14.1 | CYP3A43 or CYP3A5 or CYP2C18 or CYP1B1 or CYP2C9 or CYP2C8 or CYP1A1 or CYP3A4 or CYP3A7 or CYP2C19 or CYP3A7-CYP3A51P | - Closed in the default model.
MAR07042 | bromobenzene-3,4-oxide + H2O -> bromobenzene-3,4-dihydrodiol | cytosol | 3.3.2.9 | EPHX1 | - Closed in the default model.
MAR07047 | bromobenzene-3,4-dihydrodiol -> 4-bromocatechol + 2 H+ | cytosol | - | - | - Closed in the default model.
MAR07046 | 4-bromocatechol -> 4-bromo-3,5-cyclohexadiene-1,2-dione + 2 H+ | cytosol | - | - | - Closed in the default model.
MAR07043 | bromobenzene-3,4-oxide -> 4-bromophenol | cytosol | - | - | - Closed in the default model.
MAR07044 | 4-bromophenol + H+ + NADPH + O2 -> 4-bromophenol-2,3-epoxide + H2O + NADP+ | cytosol | 1.14.14.1 | CYP2E1 | - Closed in the default model.
MAR07045 | 4-bromophenol-2,3-epoxide -> 4-bromocatechol | cytosol | - | - | - Closed in the default model.
MAR07048 | bromobenzene + H+ + NADPH + O2 -> bromobenzene-2,3-oxide + H2O + NADP+ | cytosol | 1.14.14.1 | CYP3A43 or CYP3A5 or CYP2C18 or CYP1B1 or CYP2C9 or CYP2C8 or CYP1A1 or CYP3A4 or CYP3A7 or CYP2C19 or CYP3A7-CYP3A51P | - Closed in the default model.
MAR07049 | 2-bromophenol -> bromobenzene-2,3-oxide | cytosol | - | - | - Closed in the default model.
MAR07052 | 7,12-dimethylbenz[a]anthracene + H+ + NADPH + O2 -> 1a,11b-dihydro-4,9-dimethylbenz[a]anthra[3,4-b]oxirene + H2O + NADP+ | cytosol | 1.14.14.1 | CYP1B1 | - Closed in the default model.
MAR07055 | 1a,11b-dihydro-4,9-dimethylbenz[a]anthra[3,4-b]oxirene + H2O -> trans-3,4-dihydro-3,4-dihydroxy-7,12-dimethylbenz[a]anthracene | cytosol | 3.3.2.9 | EPHX1 | - Closed in the default model.
MAR07056 | H+ + NADPH + O2 + trans-3,4-dihydro-3,4-dihydroxy-7,12-dimethylbenz[a]anthracene -> (1aalpha,2beta,3alpha,11calpha)-1a,2,3,11c-tetrahydro-6,11-dimethylbenzo[6,7]phenanthro[3,4-b]oxirene-2,3-diol + H2O + NADP+ | cytosol | 1.14.14.1 | CYP3A43 or CYP3A5 or CYP2C18 or CYP1B1 or CYP2C9 or CYP2C8 or CYP1A1 or CYP3A4 or CYP3A7 or CYP2C19 or CYP3A7-CYP3A51P | - Closed in the default model.
MAR07053 | 7,12-dimethylbenz[a]anthracene + H+ + NADPH + O2 -> 7-hydroxymethyl-12-methylbenz[a]anthracene + H2O + NADP+ | cytosol | 1.14.14.1 | CYP3A43 or CYP3A5 or CYP2C18 or CYP1B1 or CYP2C9 or CYP2C8 or CYP1A1 or CYP3A4 or CYP3A7 or CYP2C19 | - Closed in the default model.
MAR07057 | 7-hydroxymethyl-12-methylbenz[a]anthracene + PAPS -> 7-hydroxymethyl-12-methylbenz[a]anthracene sulfate + PAP | cytosol | 2.8.2.14 | SULT2A1 | - Closed in the default model.
MAR07054 | 7,12-dimethylbenz[a]anthracene + H+ + NADPH + O2 -> 7,12-dimethylbenz[a]anthracene 5,6-oxide + H2O + NADP+ | cytosol | 1.14.14.1 | CYP3A43 or CYP3A5 or CYP2C18 or CYP1B1 or CYP2C9 or CYP2C8 or CYP1A1 or CYP3A4 or CYP3A7 or CYP2C19 or CYP3A7-CYP3A51P | - Closed in the default model.
MAR07058 | 7,12-dimethylbenz[a]anthracene 5,6-oxide + H2O -> trans-5,6-dihydro-5,6-dihydroxy-7,12-dimethylbenz[a]anthracene | cytosol | 3.3.2.9 | EPHX1 | - Closed in the default model.
MAR07059 | 4-(n-nitrosomethylamino)-1-(3-pyridyl)-1-butanone + H+ + NADPH -> 4-(methylnitrosamino)-1-(3-pyridyl)-1-butanol + NADP+ | cytosol | 1.1.1.146, 1.1.1.184, 1.3.1.20 | DHDH or HSD11B1 or AKR1C2 or CBR1 or CBR3 or AKR1C1 or AKR1C3 or AKR1C4 | - Closed in the default model.
MAR07063 | 4-(methylnitrosamino)-1-(3-pyridyl)-1-butanol + H+ + NADPH + O2 -> 1-(methylnitrosoamino)-4-(3-pyridinyl)-1,4-butanediol + H2O + NADP+ | cytosol | - | CYP2A13 | - Closed in the default model.
MAR07073 | 1-(methylnitrosoamino)-4-(3-pyridinyl)-1,4-butanediol -> 5-(3-pyridyl)-2-hydroxytetrahydrofuran + N-nitrosomethanamine | cytosol | - | - | - Closed in the default model.
MAR07074 | 5-(3-pyridyl)-2-hydroxytetrahydrofuran + NADPH + O2 -> gamma-hydroxy-3-pyridinebutanoate + H2O + NADP+ | cytosol | - | - | - Closed in the default model.
MAR07064 | 4-(methylnitrosamino)-1-(3-pyridyl)-1-butanol + H+ + NADPH + O2 -> alpha-[3-[(hydroxymethyl)nitrosoamino]propyl]-3-pyridinemethanol + H2O + NADP+ | cytosol | - | CYP2A13 | - Closed in the default model.
MAR07077 | alpha-[3-[(hydroxymethyl)nitrosoamino]propyl]-3-pyridinemethanol -> alpha-[3-(nitrosoamino)propyl]-3-pyridinemethanol + formaldehyde | cytosol | - | - | - Closed in the default model.
MAR07075 | alpha-[3-(nitrosoamino)propyl]-3-pyridinemethanol -> 1-(3-pyridinyl)-1,4-butanediol + nitrogen | cytosol | - | - | - Closed in the default model.
MAR07076 | 1-(3-pyridinyl)-1,4-butanediol + NADPH + O2 -> gamma-hydroxy-3-pyridinebutanoate + 2 H+ + H2O + NADP+ | cytosol | - | - | - Closed in the default model.
MAR07065 | 4-(methylnitrosamino)-1-(3-pyridyl)-1-butanol + UDP-glucuronate -> 4-(methylnitrosamino)-1-(3-pyridyl)-1-butanol glucuronide + UDP | cytosol | 2.4.1.17 | UGT2B10 or UGT2A3 or UGT2B28 or UGT3A1 or UGT2B4 or UGT1A6 or UGT3A2 or UGT2B7 or UGT2A1 or UGT2B15 or UGT2B17 or UGT2B11 or UGT1A5 or UGT1A9 or UGT1A1 or UGT1A8 or UGT1A10 or UGT1A3 or UGT1A7 or UGT1A4 | - Closed in the default model.
MAR07066 | 4-(methylnitrosamino)-1-(3-pyridyl)-1-butanol + UDP-glucuronate -> NNAL-N-glucuronide + UDP | cytosol | 2.4.1.17 | UGT2B10 or UGT2A3 or UGT2B28 or UGT3A1 or UGT2B4 or UGT1A6 or UGT3A2 or UGT2B7 or UGT2A1 or UGT2B15 or UGT2B17 or UGT2B11 or UGT1A5 or UGT1A9 or UGT1A1 or UGT1A8 or UGT1A10 or UGT1A3 or UGT1A7 or UGT1A4 | - Closed in the default model.
MAR07067 | 4-(methylnitrosamino)-1-(3-pyridyl)-1-butanol + H+ + NADPH + O2 -> 4-(methylnitrosamino)-1-(3-pyridyl-N-oxide)-1-butanol + H2O + NADP+ | cytosol | - | - | - Closed in the default model.
MAR07060 | 4-(n-nitrosomethylamino)-1-(3-pyridyl)-1-butanone + H+ + NADPH + O2 -> 4-[(hydroxymethyl)nitrosoamino]-1-(3-pyridinyl)-1-butanone + H2O + NADP+ | cytosol | 1.14.14.1 | CYP3A43 or CYP3A5 or CYP2C18 or CYP1B1 or CYP2C9 or CYP2C8 or CYP1A1 or CYP3A4 or CYP3A7 or CYP2C19 or CYP3A7-CYP3A51P | - Closed in the default model.
MAR07068 | 4-[(hydroxymethyl)nitrosoamino]-1-(3-pyridinyl)-1-butanone -> 4-(nitrosoamino)-1-(3-pyridinyl)-1-butanone + formaldehyde | cytosol | - | - | - Closed in the default model.
MAR07069 | 4-(nitrosoamino)-1-(3-pyridinyl)-1-butanone -> 4-hydroxy-1-(3-pyridinyl)-1-butanone + nitrogen | cytosol | - | - | - Closed in the default model.
MAR07070 | 4-hydroxy-1-(3-pyridinyl)-1-butanone + NADPH + O2 -> 3-succinoylpyridine + H+ + H2O + NADP+ | cytosol | - | - | - Closed in the default model.
MAR07061 | 4-(n-nitrosomethylamino)-1-(3-pyridyl)-1-butanone + H+ + NADPH + O2 -> 4-hydroxy-4-(methylnitrosoamino)-1-(3-pyridinyl)-1-butanone + H2O + NADP+ | cytosol | 1.14.14.1 | CYP2D6 or CYP2E1 or CYP2A13 or CYP2A7 or CYP2A6 | - Closed in the default model.
MAR07071 | 4-hydroxy-4-(methylnitrosoamino)-1-(3-pyridinyl)-1-butanone -> 4-oxo-1-(3-pyridyl)-1-butanone + N-nitrosomethanamine | cytosol | - | - | - Closed in the default model.
MAR07072 | 4-oxo-1-(3-pyridyl)-1-butanone + H+ + NADPH + O2 -> 3-succinoylpyridine + H2O + NADP+ | cytosol | - | - | - Closed in the default model.
MAR07062 | 4-(n-nitrosomethylamino)-1-(3-pyridyl)-1-butanone + H+ + NADPH + O2 -> 4-(methylnitrosamino)-1-(1-oxido-3-pyridinyl)-1-butanone + H2O + NADP+ | cytosol | - | - | - Closed in the default model.
MAR07078 | 1-nitronaphthalene + 2 H+ + NADPH + O2 -> 1-nitronaphthalene-5,6-oxide + H2O + NADP+ | cytosol | 1.14.14.1 | CYP3A43 or CYP3A5 or CYP2C18 or CYP1B1 or CYP2C9 or CYP2C8 or CYP1A1 or CYP3A4 or CYP3A7 or CYP2C19 or CYP3A7-CYP3A51P | - Closed in the default model.
MAR07081 | 1-nitronaphthalene-5,6-oxide + H2O -> 1-nitro-5,6-dihydroxy-dihydronaphthalene | cytosol | 3.3.2.9 | EPHX1 | - Closed in the default model.
MAR07082 | 1-nitronaphthalene + 2 H+ + NADPH + O2 -> 1-nitronaphthalene-7,8-oxide + H2O + NADP+ | cytosol | 1.14.14.1 | CYP3A43 or CYP3A5 or CYP2C18 or CYP1B1 or CYP2C9 or CYP2C8 or CYP1A1 or CYP3A4 or CYP3A7 or CYP2C19 or CYP3A7-CYP3A51P | - Closed in the default model.
MAR07085 | 1-nitronaphthalene + 3 H+ -> 1-nitrosonaphthalene + H2O | cytosol | - | - | - Closed in the default model.
MAR07086 | 1-nitrosonaphthalene + 2 H+ -> N-hydroxy-1-aminonaphthalene | cytosol | - | - | - Closed in the default model.
MAR07087 | 2 H+ + N-hydroxy-1-aminonaphthalene -> 1-naphthylamine + H2O | cytosol | - | - | - Closed in the default model.
MAR07088 | 1,1-dichloroethylene + H+ + NADPH + O2 -> 2,2-dichloroacetaldehyde + H2O + NADP+ | cytosol | 1.14.14.1 | CYP3A43 or CYP3A5 or CYP2C18 or CYP1B1 or CYP2C9 or CYP2C8 or CYP1A1 or CYP3A4 or CYP3A7 or CYP2C19 or CYP3A7-CYP3A51P | - Closed in the default model.
MAR07090 | 2,2-dichloroacetaldehyde + H2O -> 2,2-dichloro-1,1-ethanediol | cytosol | - | - | - Closed in the default model.
MAR07099 | 1,2-dibromoethane + NADPH + O2 -> 2-bromoacetaldehyde + H2O + hydrobromic acid + NADP+ | cytosol | 1.14.14.1 | CYP2E1 | - Closed in the default model.
MAR07688 | PAPS + PNP -> 4-nitrophenyl-sulfate + H+ + PAP | cytosol | 2.8.2.1 | SULT1A1 or SULT1A2 or SULT1A4 or SULT1A3 | - Closed in the default model.
MAR08032 | debrisoquin + H+ + NADPH + O2 -> 4-hydroxy-debrisoquine + H2O + NADP+ | cytosol | 1.14.13.- | CYP2C9 or CYP2C19 | -
MAR08034 | H+ + NADPH + O2 + PNP -> 4-nitrocatechol + H2O + NADP+ | cytosol | 1.14.13.- | CYP2E1 | - Closed in the default model.
MAR08036 | H+ + lauric acid + NADPH + O2 -> 12-hydroxydodecanoic acid + H2O + NADP+ | cytosol | 1.14.15.3 | CYP4A22 or CYP4A11 | - Closed in the default model.
MAR08037 | H+ + myristic acid + NADPH + O2 -> 14-hydroxytetradecanoic acid + H2O + NADP+ | cytosol | 1.14.15.3 | CYP4A22 or CYP4A11 | - Closed in the default model.
MAR08038 | H+ + NADPH + O2 + palmitate -> 16-hydroxyhexadecanoic acid + H2O + NADP+ | cytosol | 1.14.15.3 | CYP4A22 or CYP4A11 | -
MAR08040 | coumarin + H+ + NADPH + O2 -> H2O + NADP+ + umbelliferone | cytosol | 1.14.14.1 | CYP2A13 or CYP2A7 or CYP2A6 | - Closed in the default model.
MAR08043 | antipyrine + H+ + NADPH + 0.5 O2 -> edaravone + methanol + NADP+ | cytosol | 1.14.14.1 | CYP2C18 | -
MAR08046 | H+ + NADPH + O2 + omeprazole -> 5-hydroxy-omeprazole + H2O + NADP+ | cytosol | 1.14.13.- | CYP2C19 | -
MAR08049 | H+ + NADPH + O2 + paclitaxel -> 6-hydroxypaclitaxel + H2O + NADP+ | cytosol | 1.14.14.1 | CYP2C8 | - Closed in the default model.
MAR08052 | H+ + NADPH + O2 + tolbutamide -> 4-hydroxy-tolbutamide + H2O + NADP+ | cytosol | 1.14.13.- | CYP2C9 | - Closed in the default model.
MAR08055 | H+ + NADPH + nifedipine + O2 -> H2O + hydroxy-nifedipine + NADP+ | cytosol | 1.14.13.32 | CYP3A4 | - Closed in the default model.
MAR08059 | ebastine + H+ + NADPH + O2 -> H2O + hydroxylated-ebastine + NADP+ | endoplasmic reticulum | 1.14.14.1 | CYP4F12 | - Closed in the default model.
MAR08596 | H+ + limonene + NADPH + O2 -> (-)-trans-carveol + H2O + NADP+ | cytosol | 1.14.13.80 | CYP2C9 or CYP2C19 | -
MAR08598 | H+ + limonene + NADPH + O2 -> H2O + NADP+ + perillyl alcohol | cytosol | - | CYP2C9 or CYP2C19 | - Closed in the default model.
MAR08601 | (+)-alpha-pinene + H+ + NADPH + O2 -> alpha-pinene-oxide + H2O + NADP+ | cytosol | - | CYP2C9 or CYP2C19 | - Closed in the default model.
MAR09569 | 4-nitrophenyl-phosphate + H2O -> Pi + PNP | extracellular | 3.1.3.1, 3.1.3.2, 3.1.3.41 | ALDH3B1 or ACP3 or ACP5 or ACP2 or ACP4 or ACP1 or PXYLP1 or ALPL or ACP6 or ALPP or ALPG or ALPI or ALDH1A3 | 11797369, 1730777, 388794 Closed in the default model.
Boundary reactions, extracellular, closed by default: lovastatin-hydroxyacid form; pitavastatin-M13.

Subsystem: Xenobiotics metabolism